One subsystem of blankName (saracardoso/Metabolic_Models), a genome-scale metabolic model of Homo sapiens: 230 reactions and 97 genes (part 2 of 2).

116. MAR01682, EC 1.14.13.15
   5beta-cholestane-3alpha,7alpha-diol + H+ + NADPH + O2 -> 5beta-cholestane-3alpha,7alpha,26-triol + H2O + NADP+  (mitochondria)
   Genes: CYP27A1
   Evidence: PMID 1708392, 2019602, 9660774
   MetaNetX MNXR124746 Closed in the default model.

117. MAR01685, EC 1.14.13.15
   5beta-cholestane-3alpha,7alpha,26-triol + NADP+ -> 3alpha,7alpha-dihydroxy-5beta-cholestan-26-al + H+ + NADPH  (mitochondria)
   Genes: CYP27A1
   Evidence: PMID 1708392, 9660774
   MetaNetX MNXR124750 Closed in the default model.

118. MAR01693, EC 1.14.13.15
   3alpha,7alpha-dihydroxy-5beta-cholestan-26-al + NADPH + O2 -> 3alpha,7alpha-dihydroxy-5beta-cholestanate + H2O + NADP+  (mitochondria)
   Genes: CYP27A1
   Evidence: PMID 1708392, 9660774
   KEGG R08760; MetaNetX MNXR105423, MNXR124749 Closed in the default model.

119. RE1807M, EC 1.14.13.67
   3alpha,7alpha-dihydroxy-5beta-cholestan-26-al + H2O + NADP+ -> 3alpha,7alpha-dihydroxy-5beta-cholestanate + 2 H+ + NADPH  (mitochondria)
   Genes: CYP27A1
   Evidence: PMID 9660774
   MetaNetX MNXR103542 Closed in the default model.

120. 5-Beta-Cytochrome P450, Family 27, Subfamily A, Polypeptide 1, EC 1.14.13.15
   5beta-cholestane-3alpha,7alpha,26-triol + H+ + NADPH + O2 -> 3alpha,7alpha-dihydroxy-5beta-cholestan-26-al + 2 H2O + NADP+  (mitochondria)
   Genes: CYP27A1
   MetaNetX MNXR102269 Closed in the default model.

121. RE1804M, EC 1.5.3.11
   5beta-cholestane-3alpha,7alpha,26-triol + NAD+ -> 3alpha,7alpha-dihydroxy-5beta-cholestan-26-al + H+ + NADH  (mitochondria)
   Genes: CYP27A1
   Evidence: PMID 9660774 Closed in the default model.

122. MAR01687, EC 1.14.15.15
   5beta-cholestane-3alpha,7alpha-diol + H+ + NADPH + O2 -> 5beta-cholestane-3alpha,7alpha,27-triol + H2O + NADP+  (mitochondria)
   Genes: CYP27A1
   Evidence: PMID 11454857 Closed in the default model.

123. MAR01689, EC 1.14.15.15
   5beta-cholestane-3alpha,7alpha,27-triol + NAD+ -> 3alpha,7alpha-dihydroxy-5beta-cholestan-27-al + H+ + NADH  (mitochondria)
   Genes: CYP27A1
   Evidence: PMID 9660774 Closed in the default model.

124. MAR01691, EC 1.14.13.15
   3alpha,7alpha-dihydroxy-5beta-cholestan-27-al + H2O + NADP+ -> 3alpha,7alpha-dihydroxy-5beta-cholestanate + 2 H+ + NADPH  (mitochondria)
   Genes: CYP27A1
   Evidence: PMID 9660774
   MetaNetX MNXR103542 Closed in the default model.

125. MAR01699, EC 6.2.1.28, 6.2.1.7
   3alpha,7alpha-dihydroxy-5beta-cholestanate + ATP + CoA -> 25(R)DHCA-CoA + AMP + PPi  (endoplasmic reticulum)
   Genes: SLC27A5 or SLC27A2
   Evidence: PMID 10198260, 12543708, 3183523
   KEGG R08738; MetaNetX MNXR105206, MNXR108935

126. MAR01700, EC 6.2.1.28, 6.2.1.7
   3alpha,7alpha-dihydroxy-5beta-cholestanate + ATP + CoA -> 25(R)DHCA-CoA + AMP + PPi  (peroxisome)
   Genes: SLC27A5 or SLC27A2
   Evidence: PMID 10198260, 12543708, 3183523
   KEGG R08738; MetaNetX MNXR105206, MNXR108935

127. MAR01703, EC 5.1.99.4
   25(R)DHCA-CoA -> 25(S)DHCA-CoA  (peroxisome)
   Genes: AMACR
   Evidence: PMID 7649182, 11060344, 10655068
   KEGG R08739; MetaNetX MNXR124748 Closed in the default model.

128. MAR01704, EC 1.17.99.3
   25(S)DHCA-CoA + O2 -> 3alpha,7alpha-dihydroxy-5beta-cholest-24-enoyl-CoA + H2O2  (peroxisome)
   Genes: ACOX2
   Evidence: PMID 8943006, 8387517
   MetaNetX MNXR124227 Closed in the default model.

129. MAR01706, EC 4.2.1.107
   3alpha,7alpha-dihydroxy-5beta-cholest-24-enoyl-CoA + H2O -> (24R,25R)3alpha,7alpha,24-trihydroxy-5beta-cholestanoyl-CoA  (peroxisome)
   Genes: ACAA1 and EHHADH and HSD17B4
   Evidence: PMID 8902629
   KEGG R04809; MetaNetX MNXR123029

130. MAR01708, EC 4.2.1.107
   (24R,25R)3alpha,7alpha,24-trihydroxy-5beta-cholestanoyl-CoA + NAD+ -> 3alpha,7alpha-dihydroxy-24-oxo-5beta-cholestanoyl coa + H+ + NADH  (peroxisome)
   Genes: ACAA1 and EHHADH and HSD17B4
   Evidence: PMID 8902629
   KEGG R04810; MetaNetX MNXR124228

131. MAR01710, EC 2.3.1.176, 2.3.1.154
   3alpha,7alpha-dihydroxy-24-oxo-5beta-cholestanoyl coa + CoA -> chenodeoxycholoyl-CoA + propanoyl-CoA  (peroxisome)
   Genes: ACAA1 or SCP2 or MYO5B
   Evidence: PMID 1703300, 10706581
   KEGG R04811; MetaNetX MNXR109135

132. MAR01720, EC 2.3.1.65
   chenodeoxycholoyl-CoA + taurine -> CoA + taurochenodeoxycholate  (peroxisome)
   Genes: BAAT
   Evidence: PMID 12810727, 6884990
   KEGG R08745; MetaNetX MNXR96207

133. Bile Acid Coenzyme A: Amino Acid N-Acyltransferase, EC 2.3.1.65
   chenodeoxycholoyl-CoA + glycine -> CoA + glycochenodeoxycholate  (peroxisome)
   Genes: BAAT
   MetaNetX MNXR96205 Closed in the default model.

134. Hydroxysteroid (17-Beta) Dehydrogenase 4
   (24R,25R)3alpha,7alpha,24-trihydroxy-5beta-cholestanoyl-CoA + 2 H+ + 2 NADPH + O2 -> 3alpha,7alpha-dihydroxy-5beta-cholest-24-enoyl-CoA + 3 H2O + 2 NADP+  (peroxisome)
   Genes: HSD17B4
   MetaNetX MNXR100718

135. Acyl-Coenzyme A Oxidase 2, Branched Chain, EC 1.3.3.6
   3alpha,7alpha-dihydroxy-5beta-cholest-24-enoyl-CoA + FADH2 + 0.5 O2 -> (24R,25R)3alpha,7alpha,24-trihydroxy-5beta-cholestanoyl-CoA + FAD  (peroxisome)
   Genes: ACOX2
   Evidence: PMID 11181649
   MetaNetX MNXR95389 Closed in the default model.

136. Peroxisomal Thiolase 2, EC 2.7.7.4
   7 3alpha,7alpha-dihydroxy-5beta-cholest-24-enoyl-CoA + 3 CO2 + 8 CoA + 2 H2O -> 8 propanoyl-CoA + 7 Chenodeoxyglycocholoyl Coenzyme A  (peroxisome)
   Genes: SCP2
   Evidence: PMID 1703300
   MetaNetX MNXR104295

137. Bile Acid Coenzyme A: Amino Acid N-Acyltransferase, EC 2.3.1.65
   glycine + Chenodeoxyglycocholoyl Coenzyme A -> CoA + glycochenodeoxycholate  (peroxisome)
   Genes: BAAT
   MetaNetX MNXR96204

138. Alpha-Methylacyl Coenzyme A Racemase (Reductase), EC 5.1.99.4
   25(R)DHCA-CoA + 0.5 O2 -> 3alpha,7alpha-dihydroxy-5beta-cholest-24-enoyl-CoA + H2O  (peroxisome)
   Genes: AMACR
   MetaNetX MNXR95798

139. Propionyl Coenzyme A C2-Trimethyltridecanoyltransferase, EC 2.3.1.154
   25(R)DHCA-CoA + CoA + O2 -> chenodeoxycholoyl-CoA + H2O + propanoyl-CoA  (peroxisome)
   Genes: SCP2
   Evidence: PMID 10706581
   MetaNetX MNXR103560

140. MAR01727, EC 6.2.1.7
   AMP + chenodeoxycholoyl-CoA + PPi <-> ATP + chenodiol + CoA  (endoplasmic reticulum)
   Genes: SLC27A5 or SLC27A2
   Evidence: PMID 10749848, 10884298, 15026425, 438652, 6173037
   KEGG R08743; MetaNetX MNXR103559, MNXR105363

141. MAR01735, EC 1.14.13.98
   cholesterol + H+ + NADPH + O2 -> 24-hydroxycholesterol + H2O + NADP+  (cytosol)
   Genes: CYP46A1
   Evidence: PMID 14640697, 10377398
   KEGG R07207; MetaNetX MNXR124223

142. MAR01737, EC 1.14.13.99
   24-hydroxycholesterol + H+ + NADPH + O2 -> cholest-5-ene-3beta,7alpha,24(S)-triol + H2O + NADP+  (cytosol)
   Genes: CYP39A1
   Evidence: PMID 10748047
   MetaNetX MNXR124735 Closed in the default model.

143. MAR01738, EC 1.1.1.181
   cholest-5-ene-3beta,7alpha,24(S)-triol + NAD+ -> 4-cholesten-7alpha,24(S)-diol-3-one + H+ + NADH  (cytosol)
   Genes: HSD3B7
   Evidence: PMID 12679481, 11067870
   MetaNetX MNXR124761

144. MAR01739, EC 1.14.13.95
   4-cholesten-7alpha,24(S)-diol-3-one + H+ + NADPH + O2 -> 4-cholesten-7alpha,12alpha,24(S)-triol-3-one + H2O + NADP+  (cytosol)
   Genes: CYP8B1
   Evidence: PMID 10051404
   MetaNetX MNXR124751

145. MAR01740, EC 1.3.1.3
   4-cholesten-7alpha,12alpha,24(S)-triol-3-one + H+ + NADPH -> 5beta-cholestan-7alpha,12alpha,24(S)-triol-3-one + NADP+  (cytosol)
   Genes: AKR1D1
   Evidence: PMID 7508385
   MetaNetX MNXR124230

146. MAR01742, EC 1.1.1.50
   5beta-cholestan-7alpha,12alpha,24(S)-triol-3-one + H+ + NADPH -> 5beta-cholestan-3alpha,7alpha,12alpha,24(S)-tetrol + NADP+  (cytosol)
   Genes: AKR1C4
   Evidence: PMID 11158055
   MetaNetX MNXR124232

147. MAR01741, EC 1.3.1.3
   4-cholesten-7alpha,24(S)-diol-3-one + H+ + NADPH -> 5beta-cholestan-7alpha,24(S)-diol-3-one + NADP+  (cytosol)
   Genes: AKR1D1
   Evidence: PMID 7508385
   MetaNetX MNXR124229

148. MAR01743, EC 1.1.1.50
   5beta-cholestan-7alpha,24(S)-diol-3-one + H+ + NADPH -> 5beta-cholestan-3alpha,7alpha,24(S)-triol + NADP+  (cytosol)
   Genes: AKR1C4
   Evidence: PMID 11158055
   MetaNetX MNXR124231

149. MAR01746, EC 1.14.13.15
   5beta-cholestan-3alpha,7alpha,12alpha,24(S)-tetrol + H+ + NADPH + O2 -> 5beta-cholestan-3alpha,7alpha,12alpha,24(S),27-pentol + H2O + NADP+  (mitochondria)
   Genes: CYP27A1
   Evidence: PMID 1708392, 2019602, 9660774
   MetaNetX MNXR124760

150. MAR01748, EC 1.14.13.15
   5beta-cholestan-3alpha,7alpha,12alpha,24(S),27-pentol + H+ + NADPH + O2 -> 3alpha,7alpha,12alpha,24(S)-tetrahydroxy-5beta-cholestan-27-al + 2 H2O + NADP+  (mitochondria)
   Genes: CYP27A1
   Evidence: PMID 1708392, 9660774
   MetaNetX MNXR124759

151. MAR01750, EC 1.14.13.15
   3alpha,7alpha,12alpha,24(S)-tetrahydroxy-5beta-cholestan-27-al + NADPH + O2 -> H2O + NADP+ + tetraHCA  (mitochondria)
   Genes: CYP27A1
   Evidence: PMID 1708392, 9660774
   MetaNetX MNXR124753

152. MAR01747, EC 1.14.13.15
   5beta-cholestan-3alpha,7alpha,24(S)-triol + H+ + NADPH + O2 -> 5beta-cholestan-3alpha,7alpha,24(S),27-tetrol + H2O + NADP+  (mitochondria)
   Genes: CYP27A1
   Evidence: PMID 1708392, 2019602, 9660774
   MetaNetX MNXR124762

153. MAR01749, EC 1.14.13.15
   5beta-cholestan-3alpha,7alpha,24(S),27-tetrol + H+ + NADPH + O2 -> 3alpha,7alpha,24(S)-trihydroxy-5beta-cholestan-27-al + 2 H2O + NADP+  (mitochondria)
   Genes: CYP27A1
   Evidence: PMID 1708392, 9660774
   MetaNetX MNXR124754

154. MAR01751, EC 1.14.13.15
   3alpha,7alpha,24(S)-trihydroxy-5beta-cholestan-27-al + NADPH + O2 -> 3,7,24THCA + H2O + NADP+  (mitochondria)
   Genes: CYP27A1
   Evidence: PMID 1708392, 9660774
   MetaNetX MNXR124757

155. MAR01754, EC 6.2.1.7
   ATP + CoA + tetraHCA -> 25(R)TetraHCA-CoA + AMP + PPi  (cytosol)
   Genes: SLC27A5 or SLC27A2
   Evidence: PMID 10479480, 10749848, 11980911
   MetaNetX MNXR124755

156. MAR01756, EC 6.2.1.7
   3,7,24THCA + ATP + CoA -> 3,7,24THCA-CoA + AMP + PPi  (cytosol)
   Genes: SLC27A5 or SLC27A2
   Evidence: PMID 10479480, 10749848, 11980911
   MetaNetX MNXR124752

157. MAR01760, EC 5.1.99.4
   25(R)TetraHCA-CoA -> (24R,25R)3alpha,7alpha,12alpha,24-tetrahydroxy-5beta-cholestanoyl-CoA  (peroxisome)
   Genes: AMACR
   Evidence: PMID 7649182, 11060344, 10655068
   MetaNetX MNXR124758

158. MAR01761, EC 5.1.99.4
   3,7,24THCA-CoA -> (24R,25R)3alpha,7alpha,24-trihydroxy-5beta-cholestanoyl-CoA  (peroxisome)
   Genes: AMACR
   Evidence: PMID 7649182, 11060344, 10655068
   MetaNetX MNXR124756

159. MAR01762, EC 1.14.13.15
   cholesterol + H+ + NADPH + O2 -> 27-hydroxycholesterol + H2O + NADP+  (mitochondria)
   Genes: CYP27A1
   Evidence: PMID 1708392
   KEGG R01452; MetaNetX MNXR121070 Closed in the default model.

160. MAR01765, EC 1.14.13.100
   27-hydroxycholesterol + H+ + NADPH + O2 -> cholest-5-ene-3beta,7alpha,27-triol + H2O + NADP+  (cytosol)
   Genes: CYP7B1
   Evidence: PMID 10588945
   KEGG R07372; MetaNetX MNXR124727 Closed in the default model.

161. MAR01766, EC 1.1.1.181
   cholest-5-ene-3beta,7alpha,27-triol + NAD+ -> 4-cholesten-7alpha,27-diol-3-one + H+ + NADH  (cytosol)
   Genes: HSD3B7
   Evidence: PMID 12679481, 11067870
   MetaNetX MNXR124763 Closed in the default model.

162. MAR01767, EC 1.14.13.95
   4-cholesten-7alpha,27-diol-3-one + H+ + NADPH + O2 -> 4-cholesten-7alpha,12alpha,27-triol-3-one + H2O + NADP+  (cytosol)
   Genes: CYP8B1
   Evidence: PMID 10051404
   MetaNetX MNXR124764 Closed in the default model.

163. MAR01768, EC 1.3.1.3
   4-cholesten-7alpha,12alpha,27-triol-3-one + H+ + NADPH -> 5beta-cholestan-7alpha,12alpha,27-triol-3-one + NADP+  (cytosol)
   Genes: AKR1D1
   Evidence: PMID 7508385
   MetaNetX MNXR124234 Closed in the default model.

164. MAR01770, EC 1.1.1.50
   5beta-cholestan-7alpha,12alpha,27-triol-3-one + H+ + NADPH -> 5beta-cholestane-3alpha,7alpha,12alpha,26-tetrol + NADP+  (cytosol)
   Genes: AKR1C4
   Evidence: PMID 11158055
   MetaNetX MNXR124233 Closed in the default model.

165. MAR01769, EC 1.3.1.3
   4-cholesten-7alpha,27-diol-3-one + H+ + NADPH -> 5beta-cholestan-7alpha,27-diol-3-one + NADP+  (cytosol)
   Genes: AKR1D1
   Evidence: PMID 7508385
   MetaNetX MNXR124235 Closed in the default model.

166. MAR01771, EC 1.1.1.50
   5beta-cholestan-7alpha,27-diol-3-one + H+ + NADPH -> 5beta-cholestane-3alpha,7alpha,26-triol + NADP+  (cytosol)
   Genes: AKR1C4
   Evidence: PMID 11158055
   MetaNetX MNXR124236 Closed in the default model.

167. MAR01776, EC 1.14.99.38
   cholesterol + H+ + NADPH + O2 -> 25-hydroxycholesterol + H2O + NADP+  (endoplasmic reticulum)
   Genes: CH25H
   Evidence: PMID 9852097
   Rhea 46133, 46132; MetaNetX MNXR96660

168. MAR01777, EC 1.14.13.100
   25-hydroxycholesterol + H+ + NADPH + O2 -> cholest-5-ene-3beta,7alpha,25-triol + H2O + NADP+  (endoplasmic reticulum)
   Genes: CYP7B1
   Evidence: PMID 10588945
   KEGG R07209; MetaNetX MNXR124732 Closed in the default model.

169. Cholest-5-Ene-3Beta, 7Alpha-Diol:NAD+ 3-Oxidoreductase Bile Acid Biosynthesis, EC 1.1.1.181
   25-hydroxycholesterol + NADP+ -> 7alpha-hydroxycholest-4-en-3-one + H+ + NADPH  (endoplasmic reticulum)
   Genes: HSD3B7
   Evidence: PMID 12679481
   MetaNetX MNXR105366 Closed in the default model.

170. MAR01781, EC 1.14.99.38
   cholesterol + H+ + NADPH + O2 -> 20-hydroxycholesterol + H2O + NADP+  (endoplasmic reticulum)
   Genes: CH25H
   Evidence: PMID 9852097
   MetaNetX MNXR96660 Closed in the default model.

171. MAR01783, EC 1.1.1.145, 5.3.3.1
   20-hydroxycholesterol + NAD+ -> 7alpha-hydroxycholest-4-en-3-one + H+ + NADH  (endoplasmic reticulum)
   Genes: HSD3B1 or HSD3B2
   Evidence: PMID 11067870, 11454857, 10599696, 1401999
   MetaNetX MNXR100731 Closed in the default model.

172. MAR01784, EC 1.14.99.38
   cholesterol + H+ + NADPH + O2 -> 26-hydroxycholesterol + H2O + NADP+  (mitochondria)
   Genes: CH25H
   Evidence: PMID 9852097
   Rhea 43837, 43836; KEGG R08505; MetaNetX MNXR96660 Closed in the default model.

173. RE2814M, EC 3.5.1.14
   26-hydroxycholesterol + NAD+ -> H+ + NADH + 7alpha-hydroxycholest-4-en-3-one  (mitochondria)
   MetaNetX MNXR103726 Closed in the default model.

174. MAR01785, EC 1.14.99.38
   cholesterol + H+ + NADPH + O2 -> 26-hydroxycholesterol + H2O + NADP+  (endoplasmic reticulum)
   Genes: CH25H
   Evidence: PMID 9852097
   Rhea 43837, 43836; KEGG R08505; MetaNetX MNXR96660 Closed in the default model.

175. MAR01787
   26-hydroxycholesterol + NAD+ -> 7alpha-hydroxycholest-4-en-3-one + H+ + NADH  (endoplasmic reticulum)
   MetaNetX MNXR103726 Closed in the default model.

176. Oxysterol 7Alpha-Hydroxylase
   26-hydroxycholesterol + H+ + NADPH + O2 -> H2O + NADP+ + cholest-5-ene-3beta,7alpha,27-triol  (endoplasmic reticulum)
   Genes: CYP7B1
   MetaNetX MNXR102296 Closed in the default model.

177. MAR01786, EC 1.14.99.38
   cholesterol + H+ + NADPH + O2 -> 26-hydroxycholesterol + H2O + NADP+  (cytosol)
   Genes: CH25H
   Evidence: PMID 9852097
   Rhea 43837, 43836; KEGG R08505; MetaNetX MNXR96660

178. MAR01797, EC 1.14.13.-
   26-hydroxycholesterol + H+ + NADPH + O2 -> cholest-5-ene-3beta,7alpha,27-triol + H2O + NADP+  (cytosol)
   Genes: CYP2E1 or CYP27A1
   Evidence: PMID 11181760, 11067870, 11454857
   KEGG R07372; MetaNetX MNXR102296 Closed in the default model.

179. MAR01810, EC 1.14.13.67
   5beta-cholestan-3alpha,7alpha,12alpha-triol + H+ + NADPH + O2 -> 5beta-cholestane-3alpha,7alpha,12alpha,25-tetrol + H2O + NADP+  (endoplasmic reticulum)
   Genes: CYP3A4
   Evidence: PMID 11454857, 9931427, 10706592
   MetaNetX MNXR103541

180. MAR01811, EC 1.14.13.15
   5beta-cholestane-3alpha,7alpha,12alpha,25-tetrol + H+ + NADPH + O2 -> 5beta-cholestane-3alpha,7alpha,12alpha,24s,25-pentol + H2O + NADP+  (endoplasmic reticulum)
   Genes: CYP27A1
   Evidence: PMID 11454857
   MetaNetX MNXR103543

181. MAR01813, EC 1.1.1.-
   3alpha,7alpha,12alpha,25-tetrahydroxy-5beta-cholestane-24-one + H+ + NADPH <-> 5beta-cholestane-3alpha,7alpha,12alpha,24s,25-pentol + NADP+  (endoplasmic reticulum)
   Genes: HSD17B14 or HSD3B7 or DHRS2 or HTATIP2 or RDH10 or MDH1B or RDH12 or CBR4 or CTBP1 or RDH13 or BDH2 or HSD11B1L or SDR9C7 or SDR16C5 or HSD11B2 or SDR42E2 or SDR42E1 or WWOX or AKR1C1 or ADH5 or AKR1B10 or HSD17B11 or AKR1C4 or HSD17B8 or AKR1B15 or RDH14
   Evidence: PMID 9931427, 10706592
   MetaNetX MNXR103706

182. MAR01831, EC 1.14.13.17
   cholate + H2O + NADP+ -> 3alpha,12alpha-dihydroxy-5beta-cholanate + H+ + NADPH + O2  (endoplasmic reticulum)
   Genes: CYP7A1
   Evidence: PMID 12393855, 11344576

183. MAR01833, EC 6.2.1.7
   3alpha,12alpha-dihydroxy-5beta-cholanate + ATP + CoA <-> AMP + deoxycholoyl-CoA + PPi  (endoplasmic reticulum)
   Genes: SLC27A5 or SLC27A2
   Evidence: PMID 6639941
   MetaNetX MNXR103707

184. UDP-Glucuronosyltransferase (UGT) ER (deoxycholic acid), EC 2.4.1.17
   3alpha,12alpha-dihydroxy-5beta-cholanate + UDP-glucuronate -> UDP + Deoxycholic acid-24glucuronide, CDA-24G  (endoplasmic reticulum)
   Genes: UGT2B7 or UGT2A1
   Evidence: PMID 23756265, 21995321 Closed in the default model.

185. UDP-Glucuronosyltransferase (UGT) ER (deoxycholic acid), EC 2.4.1.17
   3alpha,12alpha-dihydroxy-5beta-cholanate + UDP-glucuronate -> UDP + Deoxycholic acid-3glucuronide, CDA-3G  (endoplasmic reticulum)
   Genes: UGT2B7 or UGT2A1
   Evidence: PMID 23756265, 21995321 Closed in the default model.

186. MAR01840, EC 1.14.13.95
   H+ + lithocholate + NADPH + O2 -> 3alpha,12alpha-dihydroxy-5beta-cholanate + H2O + NADP+  (endoplasmic reticulum)
   Genes: CYP8B1
   Evidence: PMID 11980911
   MetaNetX MNXR103708 Closed in the default model.

187. MAR01842, EC 6.2.1.-, 2.3.1.65
   AMP + H+ + PPi + taurolithocholate -> ATP + lithocholate + taurine  (peroxisome)
   Genes: BAAT
   Evidence: PMID 11980911, 11980911 Closed in the default model.

188. MAR01846, EC 2.8.2.14
   glycolithocholate + PAPS -> H+ + PAP + sulfoglycolithocholate  (cytosol)
   Genes: SULT2A1 Closed in the default model.

189. MAR03908, EC 1.13.11.20
   cysteine + O2 -> 3-sulfinoalanine + 2 H+  (cytosol)
   Genes: CDO1
   Evidence: PMID 7524679
   Rhea 20442, 20441; KEGG R00893; MetaNetX MNXR96993

190. MAR03910, EC 4.1.1.15, 4.1.1.29
   3-sulfinoalanine + 2 H+ -> CO2 + hypotaurine  (cytosol)
   Genes: GAD1 or GAD2 or CSAD
   Evidence: PMID 1516767, 6128735, 6956856
   KEGG R02466; MetaNetX MNXR107527, MNXR94978 Closed in the default model.

191. MAR08063
   2 3-sulfinoalanine + 2 H+ + O2 -> 2 L-cysteate  (cytosol)
   MetaNetX MNXR94979

192. MAR08065, EC 4.1.1.15, 4.1.1.29
   H+ + L-cysteate -> CO2 + taurine  (cytosol)
   Genes: GAD1 or GAD2 or CSAD
   Rhea 25222, 25221; KEGG R01682; MetaNetX MNXR101032 Closed in the default model.

193. MAR04679, EC 1.13.11.19
   cysteamine + O2 -> H+ + hypotaurine  (cytosol)
   Genes: ADO
   Evidence: PMID 17153586, 17581819, 3657558
   Rhea 14410, 14409; KEGG R02467; MetaNetX MNXR107528, MNXR96988 Closed in the default model.

194. MAR08064
   2 3-sulfinoalanine + 2 H+ + O2 -> 2 L-cysteate  (mitochondria)

195. Cytochrome P450, Family 46, Subfamily A, Polypeptide 1
   cholesterol + H+ + NADPH + O2 -> H2O + NADP+ + 24-hydroxycholesterol  (endoplasmic reticulum)
   Genes: CYP46A1
   MetaNetX MNXR102288 Closed in the default model.

196. Oxysterol 7-Alpha-Hydroxylase, EC 1.14.13.15
   H+ + NADPH + O2 + 24-hydroxycholesterol -> H2O + NADP+ + cholest-5-ene-3beta,7alpha,24(S)-triol  (endoplasmic reticulum)
   Genes: CYP39A1
   MetaNetX MNXR102283 Closed in the default model.

197. Steroid Delta-Isomerase, EC 5.3.3.1
   NAD+ + 20-hydroxycholesterol -> H+ + NADH + 7alpha-hydroxycholest-4-en-3-one  (mitochondria)
   Genes: HSD3B1 or HSD3B2
   Evidence: PMID 10599696, 11067870, 11454857, 1401999
   MetaNetX MNXR103539 Closed in the default model.

198. 3Alpha-Hydroxysteroid 3-Dehydrogenase (Si-Specific), EC 1.1.1.50
   5beta-cholestane-3alpha,7alpha-diol + 2 NADP+ -> 2 H+ + 2 NADPH + 7alpha-hydroxycholest-4-en-3-one  (mitochondria)
   Evidence: PMID 11454857
   MetaNetX MNXR103545 Closed in the default model.

199. Formation of 7-Ketolithocholate
   H+ + NADPH + O2 + Chenodeoxycholate -> 2 H2O + NADP+ + 7-Ketolithocholate  (cytosol)
   Evidence: PMID 11344576, 6631218

200. Formation of Ursodeoxycholate
   H+ + NADPH + 7-Ketolithocholate -> NADP+ + ursodeoxycholate  (cytosol)
   Evidence: PMID 11344576, 6631218

201. Formation of Ursodeoxycholyl Coa
   ATP + CoA + ursodeoxycholate -> AMP + PPi + Ursodeoxycholyl Coenzyme A  (cytosol)
   Evidence: PMID 11344576, 6631218 Closed in the default model.

202. Ursodeoxycholic acid sulfotransferase, EC 2.8.2.14
   PAPS + ursodeoxycholate -> H+ + PAP + Ursodeoxycholic acid 3-sulfate  (cytosol)
   Genes: SULT2A1
   Evidence: PMID 16949895, 19131563, 25210150

203. MAR10128
   ATP + CoA + ursodeoxycholate -> AMP + PPi + ursodeoxycholoyl-CoA  (cytosol)

204. MAR10129
   H2O + ursodeoxycholoyl-CoA -> CoA + H+ + ursodeoxycholate  (cytosol) Closed in the default model.

205. 3-dehydro-chenodehydroxycholic acid formation, EC 1.14.13.97
   H+ + NADPH + O2 + Chenodeoxycholate -> 2 H2O + NADP+ + 3-Dehydrochenodeoxychollyc acid; 7oxo-3alpha-hydroxy-5beta-cholan-24-oic acid  (cytosol)
   Genes: CYP3A4
   Evidence: PMID 15708356, 17263554 Closed in the default model.

206. UDP-Glucuronosyltransferase (UGT) (cholic acid), EC 2.4.1.17
   cholate + UDP-glucuronate -> UDP + Cholic acid-24glucuronide, CA-24G  (endoplasmic reticulum)
   Genes: UGT2A1
   Evidence: PMID 10529008, 8244999, 21995321, 23756265 Closed in the default model.

207. UDP-Glucuronosyltransferase (UGT) cytosolic (chenodeoxycholic acid), EC 2.4.1.17
   UDP-glucuronate + Chenodeoxycholate -> UDP + Chenodeoxycholic acid-24glucuronide, CDCA-24G  (cytosol)
   Genes: UGT2A3 or UGT2A1 or UGT1A3
   Evidence: PMID 17058234, 23756265, 25210150 Closed in the default model.

208. UDP-Glucuronosyltransferase (UGT) (chenodeoxycholic acid), EC 2.4.1.17
   UDP-glucuronate + Chenodeoxycholate -> UDP + Chenodeoxycholic acid-24glucuronide, CDCA-24G  (endoplasmic reticulum)
   Genes: UGT2A3 or UGT2A1 or UGT1A3
   Evidence: PMID 17058234, 23756265, 25210150 Closed in the default model.

209. UDP-Glucuronosyltransferase (UGT) cytosolic (chenodeoxycholic acid), EC 2.4.1.17
   UDP-glucuronate + Chenodeoxycholate -> UDP + Chenodeoxycholic acid-3glucuronide, CDCA-3G  (cytosol)
   Genes: UGT2A3 or UGT2B7 or UGT2A1
   Evidence: PMID 17058234, 23756265, 25210150, 16749861, 10529008 Closed in the default model.

210. UDP-Glucuronosyltransferase (UGT) ER (chenodeoxycholic acid), EC 2.4.1.17
   UDP-glucuronate + Chenodeoxycholate -> UDP + Chenodeoxycholic acid-3glucuronide, CDCA-3G  (endoplasmic reticulum)
   Genes: UGT2A3 or UGT2B7 or UGT2A1
   Evidence: PMID 17058234, 23756265, 25210150, 16749861, 10529008 Closed in the default model.

211. Chenodeoxycholic acid 6alpha-hydroxylase, EC 1.14.13.97
   H+ + NADPH + O2 + Chenodeoxycholate -> H2O + NADP+ + Hyocholic acid; gamma-Muricholate  (cytosol)
   Genes: CYP3A4
   Evidence: PMID 10216279, 17263554 Closed in the default model.

212. UDP-Glucuronosyltransferase (UGT) cytosolic (hyocholic acid), EC 2.4.1.17
   UDP-glucuronate + Hyocholic acid; gamma-Muricholate -> UDP + Hyocholic acid-24glucuronide, HCA-24G  (cytosol)
   Genes: UGT2A3 or UGT2B7 or UGT2A1
   Evidence: PMID 10529008, 8244999, 21995321, 23756265 Closed in the default model.

213. UDP-Glucuronosyltransferase (UGT) cytosolic (hyocholic acid), EC 2.4.1.17
   UDP-glucuronate + Hyocholic acid; gamma-Muricholate -> UDP + Hyocholic acid-6glucuronide, HCA-6G  (cytosol)
   Genes: UGT2B4 or UGT2B7
   Evidence: PMID 10529008, 8244999, 23756265 Closed in the default model.

214. UDP-Glucuronosyltransferase (UGT) (hyocholic acid), EC 2.4.1.17
   UDP-glucuronate + Hyocholic acid; gamma-Muricholate -> UDP + Hyocholic acid-24glucuronide, HCA-24G  (endoplasmic reticulum)
   Genes: UGT2A3 or UGT2B7 or UGT2A1
   Evidence: PMID 10529008, 8244999, 21995321, 23756265 Closed in the default model.

215. UDP-Glucuronosyltransferase (UGT) ER (hyocholic acid), EC 2.4.1.17
   UDP-glucuronate + Hyocholic acid; gamma-Muricholate -> UDP + Hyocholic acid-6glucuronide, HCA-6G  (endoplasmic reticulum)
   Genes: UGT2B4 or UGT2B7
   Evidence: PMID 10529008, 8244999, 23756265 Closed in the default model.

216. UDP-Glucuronosyltransferase (UGT) (hyodeoxycholic acid), EC 2.4.1.17
   UDP-glucuronate + hyodeoxycholate -> H+ + UDP + Hyodeoxycholic acid-24glucuronide, HDCA-24G  (endoplasmic reticulum)
   Genes: UGT2A3 or UGT2A1 or UGT1A3
   Evidence: PMID 10529008, 8244999, 21995321, 23756265 Closed in the default model.

217. UDP-Glucuronosyltransferase (UGT) ER (hyodeoxycholic acid), EC 2.4.1.17
   UDP-glucuronate + hyodeoxycholate -> H+ + UDP + Hyodeoxycholic acid-6glucuronide, HDCA-6G  (endoplasmic reticulum)
   Genes: UGT2A3 or UGT2B4 or UGT2B7 or UGT2A1
   Evidence: PMID 10529008, 8244999, 23756265 Closed in the default model.

218. UDP-Glucuronosyltransferase (UGT) ER (lithocholic acid), EC 2.4.1.17
   lithocholate + UDP-glucuronate -> UDP + Lithocholic acid-24glucuronide, CDCA-24G  (endoplasmic reticulum)
   Genes: UGT2A3 or UGT2B7 or UGT2A1 or UGT1A3
   Evidence: PMID 17058234, 23756265, 25210150 Closed in the default model.

219. UDP-Glucuronosyltransferase (UGT) ER (lithocholic acid), EC 2.4.1.17
   lithocholate + UDP-glucuronate -> UDP + Lithocholic acid-3glucuronide, CDCA-3G  (endoplasmic reticulum)
   Genes: UGT2A3 or UGT2B7 or UGT2A1
   Evidence: PMID 17058234, 23756265, 25210150, 16749861, 10529008, 21995321 Closed in the default model.

220. Taurodeoxycholic acid sulfotransferase, EC 2.8.2.14
   PAPS + taurodeoxycholate -> H+ + PAP + Taurodeoxycholic acid 3-sulfate  (cytosol)
   Genes: SULT2A1
   Evidence: PMID 16949895, 19131563, 25210150 Closed in the default model.

221. MAR10080
   ATP + CoA + alpha-muricholic acid -> AMP + PPi + alpha-muricholoyl-CoA  (cytosol)
   Evidence: PMID 17404808, 19498215 Closed in the default model.

222. MAR10092
   H2O + alpha-muricholoyl-CoA -> CoA + H+ + alpha-muricholic acid  (cytosol)
   Evidence: PMID 12810727, 6884990 Closed in the default model.

223. MAR10094, EC 6.2.1.7
   ATP + CoA + beta-muricholic acid -> AMP + PPi + beta-muricholoyl-CoA  (cytosol)
   Evidence: PMID 12810727, 6884990 Closed in the default model.

224. MAR10095
   H2O + beta-muricholoyl-CoA -> CoA + H+ + beta-muricholic acid  (cytosol)
   Evidence: PMID 12810727, 6884990 Closed in the default model.

225. MAR10097, EC 6.2.1.7
   ATP + CoA + omega-muricholic acid -> AMP + PPi + omega-muricholoyl-CoA  (cytosol)
   Evidence: PMID 12810727, 6884990

226. MAR10098
   H2O + omega-muricholoyl-CoA -> CoA + H+ + omega-muricholic acid  (cytosol)
   Evidence: PMID 12810727, 6884990 Closed in the default model.

227. MAR10105, EC 6.2.1.7
   ATP + CoA + hyocholic acid -> AMP + PPi + hyocholoyl-CoA  (cytosol)
   Evidence: PMID 12810727, 6884990

228. MAR10106
   H2O + hyocholoyl-CoA -> CoA + H+ + hyocholic acid  (cytosol)
   Evidence: PMID 12810727, 6884990 Closed in the default model.

229. MAR10111, EC 6.2.1.7
   ATP + CoA + dehydrocholic acid -> AMP + PPi + dehydrocholoyl-CoA  (cytosol)
   Evidence: PMID 12810727, 6884990

230. MAR10112
   H2O + dehydrocholoyl-CoA -> CoA + H+ + dehydrocholic acid  (cytosol)
   Evidence: PMID 12810727, 6884990 Closed in the default model.

Subsystem: Bile acid biosynthesis